One subsystem of Pseudomonas_aeruginosa_PAO1_SEED_model (yw595/SEED), a genome-scale metabolic model of Pseudomonas aeruginosa PAO1: 5 reactions and 5 genes.
The model file names no subsystems; reactions are grouped by the subsystem or pathway that their identifiers have in BiGG, VMH, KEGG or MetaCyc, so a group may be only a fragment of its pathway.

reaction | equation | compartment | EC | gene rule | PMID
Geranyl-diphosphate:isopentenyl-diphosphate geranyltrans-transferase | Isopentenyldiphosphate + Geranyldiphosphate → PPi + Farnesyldiphosphate | cytosol | 2.5.1.10 | ispA [PA4043] | -
Octaprenyl pyrophosphate synthase | 5 Isopentenyldiphosphate + Farnesyldiphosphate → 5 PPi + Farnesylfarnesylgeraniol | cytosol | 2.5.1.90 | ispB [PA4569] | -
CTP: 2-C-Methyl-D-erythritol 4-phosphate cytidylyltransferase | CTP + 2-C-methyl-D-erythritol4-phosphate ⇌ PPi + 4--cytidine5-diphospho-2-C-methyl-D-erythritol | cytosol | 2.7.7.60 | ygbP [PA3633] | -
ATP: 4-(Cytidine 5'-diphospho)-2-C-methyl-D-erythritol | ATP + 4--cytidine5-diphospho-2-C-methyl-D-erythritol ⇌ ADP + 2-phospho-4--cytidine5-diphospho-2-C-methyl-D-erythritol | cytosol | 2.7.1.148 | ipk [PA4669] | -
2-Phospho-4-(cytidine 5'-diphospho)-2-C-methyl-D-erythritol | 2-phospho-4--cytidine5-diphospho-2-C-methyl-D-erythritol ⇌ CMP + 2-C-methyl-D-erythritol2-4-cyclodiphosphate | cytosol | 4.6.1.12 | ygbB [PA3627] | -

Subsystem: Terpenoid backbone biosynthesis